One subsystem of kegg_model (ArnaudBelcour/kegg2bipartitegraph), a genome-scale metabolic model of an organism or community that the file does not name: 11 reactions and 9 genes.

1. (2S)-2-amino-4-deoxychorismate:L-glutamate aminotransferase
   2-Amino-2-deoxyisochorismate + L-Glutamate => Chorismate + L-Glutamine  (cytosol)
   Genes: K13063 or K20159 or K21175

2. (2S)-2-amino-4-deoxychorismate pyruvate-hydrolase
   2-Amino-2-deoxyisochorismate + H2O => (5S,6S)-6-Amino-5-hydroxycyclohexa-1,3-diene-1-carboxylate + Pyruvate  (cytosol)
   Genes: K20261

3. (5S,6S)-6-amino-5-hydroxycyclohexa-1,3-diene-1-carboxyate isomerase
   (5S,6S)-6-Amino-5-hydroxycyclohexa-1,3-diene-1-carboxylate => (1R,6S)-6-Amino-5-oxocyclohex-2-ene-1-carboxylate  (cytosol)
   Genes: K06998

4. R11568
   2 (1R,6S)-6-Amino-5-oxocyclohex-2-ene-1-carboxylate => (1R,5aS,6R)-4a-Hydroxy-1,4,4a,5,5a,6,9,10a-octahydrophenazine-1,6-dicarboxylate + H2O  (cytosol)
   Genes: K20260

5. R11569
   (1R,5aS,6R)-4a-Hydroxy-1,4,4a,5,5a,6,9,10a-octahydrophenazine-1,6-dicarboxylate => (1R,6R)-1,4,5,5a,6,9-Hexahydrophenazine-1,6-dicarboxylate + H2O  (cytosol)
   Genes: K20260

6. R11570
   (1R,6R)-1,4,5,5a,6,9-Hexahydrophenazine-1,6-dicarboxylate + Oxygen => (1R,10aS)-1,4,10,10a-Tetrahydrophenazine-1-carboxylate + Hydrogen peroxide + CO2  (cytosol)

7. (1R,10aS)-1,4,10,10a-tetrahydrophenazine-1-carboxylate:oxygen oxidoreductase
   (1R,10aS)-1,4,10,10a-Tetrahydrophenazine-1-carboxylate + Oxygen => (10aS)-10,10a-Dihydrophenazine-1-carboxylate + Hydrogen peroxide  (cytosol)
   Genes: K20262

8. R11576
   (10aS)-10,10a-Dihydrophenazine-1-carboxylate => 5,10-Dihydrophenazine-1-carboxylate  (cytosol)

9. R11577
   5,10-Dihydrophenazine-1-carboxylate + Oxygen => Phenazine-1-carboxylate + Hydrogen peroxide  (cytosol)

10. S-adenosyl-L-methionine:phenazine-1-carboxylate 5-methyltransferase
   S-Adenosyl-L-methionine + Phenazine-1-carboxylate + H+ => S-Adenosyl-L-homocysteine + 5-Methylphenazine-1-carboxylate  (cytosol)
   Genes: K21103

11. 5-methylphenazine-1-carboxylate,NADH:oxygen oxidoreductase (1-hydroxylating, decarboxylating)
   5-Methylphenazine-1-carboxylate + NADH + Oxygen => Pyocyanine + NAD+ + CO2 + H2O  (cytosol)
   Genes: K20940

Subsystem: Pyocyanine biosynthesis, chorismate => pyocyanine